One subsystem of Delftia acidovorans SPH-1 (cgj-tang/MAMBO_MCMC_run), a genome-scale metabolic model of Delftia acidovorans: 4 reactions and 3 genes.
The model file names no subsystems; reactions are grouped by the subsystem or pathway that their identifiers have in BiGG, VMH, KEGG or MetaCyc, so a group may be only a fragment of its pathway.

- D-2,3-Diketo 4-deoxy-epi-inositol + H2O => 5-Deoxy glucuronic acid + H+ in the cytosol. D-2,3-Dikety 4-deoxy-epi-inisitol dehydratase (EC 3.7.1.22), encoded by g.1274.peg.2582.
- 5-Deoxy glucuronic acid <=> 2-deoxy-5-keto-D-gluconic acid in the cytosol. 5-deoxy-glucuronate isomerase (EC 5.3.1.-) (EC 5.3.1.30), encoded by g.1274.peg.810.
- H2O + 1D-myo-inositol 3-phosphate(2-) => myo-inositol + phosphate in the cytosol. myo-inositol 3-phosphatase (EC 3.1.3.25), encoded by g.1274.peg.1525.
- H2O + 1D-myo-inositol 4-phosphate(2-) => myo-inositol + phosphate in the cytosol. myo-inositol 4-phosphatase (EC 3.1.3.25), encoded by g.1274.peg.1525.

Genes: g.1274.peg.810, g.1274.peg.2582, g.1274.peg.1525

Subsystem: Inositol phosphate metabolism